Organism: Bos taurus
Category: Metabolic
Propagated by homology from PW019220

## Description
A triglyceride (TG, triacylglycerol, TAG, or triacylglyceride) is an ester derived from glycerol and three fatty acids. Triglycerides are the main constituents of body fat in humans and other animals, as well as vegetable fat. They are also present in the blood to enable the bidirectional transference of adipose fat and blood glucose from the liver, and are a major component of human skin oils (Wikipedia). De novo biosynthesis of triglycerides is also known as the phosphatidic acid pathway, and it is mainly associated with the liver and adipose tissue. All membrane-localized enzymes are coloured dark green in the image. First, dihydroxyacetone phosphate (or glycerone phosphate) from glycolysis is used by the cytosolic enzyme glycerol-3-phosphate dehydrogenase [NAD(+)] to synthesize sn-glycerol 3-phosphate. Second, the mitochondrial outer membrane enzyme glycerol-3-phosphate acyltransferase esterifies an acyl-group to the sn-1 position of sn-glycerol 3-phosphate to form 1-acyl-sn-glycerol 3-phosphate (lysophosphatidic acid or LPA). The next three steps are localized to the endoplasmic reticulum membrane. The enzyme 1-acyl-sn-glycerol-3-phosphate acyltransferase converts LPA into phosphatidic acid (1,2-diacyl-sn-glycerol 3-phosphate) by esterifying an acyl-group to the sn-2 position of the glycerol backbone. Next, magnesium-dependent phosphatidate phosphatase catalyzes the conversion of phosphatidic acid into diacylglycerol. Last, the enzyme diacylglycerol O-acyltransferase synthesizes triacylglycerol from diacylglycerol and a fatty acyl-CoA.

## Proteins
Glycerol-3-phosphate dehydrogenase [NAD(+)], cytoplasmic (GPD1, Q5EA88); Dihydroxyacetone phosphate acyltransferase (GNPAT, A4IF87); Lipin 1 (LPIN1, E1BPE8); Diacylglycerol O-acyltransferase 1 (DGAT1, Q8MK44); 1-acyl-sn-glycerol-3-phosphate acyltransferase alpha (AGPAT1, Q95JH2)

## Metabolites
Clupanodonoyl-CoA; Coenzyme A; DG(18:0/20:0/0:0); Dihydroxyacetone phosphate; Eicosanoyl-CoA; Glycerol 3-phosphate; Hydrogen Ion; LPA(18:0/0:0); NAD; NADH; PA(18:0/20:0); Phosphate; Stearoyl-CoA; TG(18:0/20:0/22:5(7Z,10Z,13Z,16Z,19Z)); Water

## Reactions
1. NADH + Dihydroxyacetone phosphate + Hydrogen Ion => NAD + Glycerol 3-phosphate; catalysed by Glycerol-3-phosphate dehydrogenase [NAD(+)], cytoplasmic (GPD1)
2. Stearoyl-CoA + Glycerol 3-phosphate => Coenzyme A + LPA(18:0/0:0); catalysed by Dihydroxyacetone phosphate acyltransferase (GNPAT)
3. Transport: LPA(18:0/0:0) [Mitochondrial Outer Membrane] => LPA(18:0/0:0) [Endoplasmic Reticulum Membrane]
4. Eicosanoyl-CoA + LPA(18:0/0:0) => Coenzyme A + PA(18:0/20:0); catalysed by 1-acyl-sn-glycerol-3-phosphate acyltransferase alpha (AGPAT1)
5. PA(18:0/20:0) + Water => DG(18:0/20:0/0:0) + Phosphate; catalysed by Lipin 1 (LPIN1)
6. Clupanodonoyl-CoA + DG(18:0/20:0/0:0) => Coenzyme A + TG(18:0/20:0/22:5(7Z,10Z,13Z,16Z,19Z)); catalysed by Diacylglycerol O-acyltransferase 1 (DGAT1)

## Linked pathways
Glycolysis via Dihydroxyacetone phosphate

## References
PMID 8944226

Pathway: De Novo Triacylglycerol Biosynthesis TG(18:0/20:0/22:5(7Z,10Z,13Z,16Z,19Z)) (SMP0074708, PW075724)